One subsystem of AGORA 1.03 Acinetobacter lwoffii WJ10621, a genome-scale metabolic model of Acinetobacter lwoffii WJ10621: 26 reactions and 33 genes.

- ethanol + NAD+ <-> acetaldehyde + H+ + NADH in the cytosol. alcohol dehydrogenase (ethanol) (EC 1.1.1.1, 1.1.1.71), encoded by (g.23426.CDS.45 or g.23426.CDS.2576 or g.23426.CDS.826) or (g.23426.CDS.2576 or g.23426.CDS.826 or g.23426.CDS.45).
- acetaldehyde + H2O + NAD+ -> acetate + 2 H+ + NADH in the cytosol. Aldehyde Dehydrogenase (Acetaldehyde, NAD) (EC 1.2.1.3, 1.2.1.5), encoded by g.23426.CDS.566 or g.23426.CDS.1804.
- acetate + ATP + CoA -> Acetyl-CoA + AMP + Diphosphate in the cytosol. Acetyl Coenzyme A Synthetase (EC 6.2.1.1), encoded by 1046625.3.peg.2937.
- S-Acetyldihydrolipoamide + CoA <-> Acetyl-CoA + dihydrolipoamide in the cytosol. pyruvate dehydrogenase (dihydrolipoamide) reversible (EC 2.3.1.12, 2.3.1.168), encoded by g.23426.CDS.474.
- dihydrolipoamide + NAD+ -> H+ + lipoamide + NADH in the cytosol. pyruvate dehydrogenase (dihydrolipoamide dehydrogenase), encoded by (g.23426.CDS.2652 or g.23426.CDS.2488) or g.23426.CDS.2516 or g.23426.CDS.448.
- H+ + lipoamide + pyruvate -> S-Acetyldihydrolipoamide + CO2 in the cytosol. pyruvate dehydrogenase (lipoamide) (EC 1.2.4.1), no gene assigned.
- D-Glycerate 2-phosphate <-> H2O + Phosphoenolpyruvate in the cytosol. Enolase (EC 4.2.1.11), encoded by 1046625.3.peg.805.
- ADP + H+ + Phosphoenolpyruvate -> ATP + pyruvate in the cytosol. Pyruvate Kinase (EC 2.7.1.40), no gene assigned.
- (S)-lactate + NAD+ <-> H+ + NADH + pyruvate in the cytosol. L-Lactate Dehydrogenase (EC 1.1.1.27), encoded by (g.23426.CDS.631 or g.23426.CDS.1823) or (g.23426.CDS.631 or g.23426.CDS.1823).
- ATP + H2O + pyruvate -> AMP + 2 H+ + Phosphoenolpyruvate + phosphate in the cytosol. phosphoenolpyruvate synthase (EC 2.7.9.2), encoded by g.23426.CDS.296.
- ATP + D-Fructose 1-phosphate -> ADP + D-Fructose 1,6-bisphosphate + H+ in the cytosol. fructose-1-phosphate kinase (EC 2.7.1.56), encoded by 1046625.3.peg.2872.
- D-Fructose 1,6-bisphosphate <-> Dihydroxyacetone phosphate + Glyceraldehyde 3-phosphate in the cytosol. Fructose-Bisphosphate Aldolase (EC 4.1.2.13), encoded by 1046625.3.peg.570.
- Dihydroxyacetone phosphate <-> Glyceraldehyde 3-phosphate in the cytosol. Triose-Phosphate Isomerase (EC 5.3.1.1), encoded by 1046625.3.peg.1235 or 1046625.3.peg.1260 or 1046625.3.peg.1285 or 1046625.3.peg.1310.
- Glyceraldehyde 3-phosphate + NAD+ + phosphate <-> 3-Phospho-D-glyceroyl phosphate + H+ + NADH in the cytosol. Glyceraldehyde-3-Phosphate Dehydrogenase (EC 1.2.1.12, 1.2.1.59), encoded by 1046625.3.peg.1037.
- 3-Phospho-D-glyceroyl phosphate + H2O -> 3-Phospho-D-glycerate + H+ + phosphate in the cytosol. Acylphosphatase (EC 3.6.1.7), encoded by g.23426.CDS.473.
- 3-Phospho-D-glycerate + ATP <-> 3-Phospho-D-glyceroyl phosphate + ADP in the cytosol. Phosphoglycerate Kinase (EC 2.7.2.3), encoded by 1046625.3.peg.572.
- 3-Phospho-D-glyceroyl phosphate <-> 2,3-bisphosphonato-D-glycerate(5-) + H+ in the cytosol. Diphosphoglyceromutase (EC 5.4.2.4), encoded by g.23426.CDS.1290 or g.23426.CDS.2530.
- Glyceraldehyde 3-phosphate + NADP+ + phosphate <-> 3-Phospho-D-glyceroyl phosphate + H+ + NADPH in the cytosol. D-Glyceraldehyde-3-phosphate:NADP+ oxidoreductase(phosphorylating), encoded by 1046625.3.peg.124.
- D-Glycerate 2-phosphate <-> 3-Phospho-D-glycerate in the cytosol. Phosphoglycerate Mutase (EC 5.4.2.1, 5.4.2.11, 5.4.2.12), encoded by 1046625.3.peg.1140.
- D-Fructose 1,6-bisphosphate + H2O -> D-Fructose 6-phosphate + phosphate in the cytosol. Fructose-Bisphosphatase (EC 3.1.3.11), encoded by 1046625.3.peg.55.
- beta-D-glucose 6-phosphate <-> D-Fructose 6-phosphate in the cytosol. beta-D-Glucose 6-phosphate ketol-isomerase (EC 5.3.1.9), encoded by g.23426.CDS.2630.
- D-Glucose 6-phosphate <-> D-Fructose 6-phosphate in the cytosol. Glucose-6-Phosphate Isomerase (EC 5.3.1.9), encoded by 1046625.3.peg.2826.
- GTP + Oxaloacetate -> CO2 + GDP + Phosphoenolpyruvate in the cytosol. Phosphoenolpyruvate Carboxykinase (GTP), encoded by 1046625.3.peg.2012.
- ATP + D-Tagatose 6-phosphate -> ADP + H+ + D-Tagatose 1,6-biphosphate in the cytosol. Phosphofructokinase (EC 2.7.1.11, 2.7.1.144, 2.7.1.56), encoded by unknown gene and g.23426.CDS.2286.
- D-Glucose 1-phosphate <-> D-Glucose 6-phosphate in the cytosol. Phosphoglucomutase (EC 5.4.2.2, 5.4.2.5, 5.4.2.8), no gene assigned.
- D-Glucose 6-phosphate <-> beta-D-glucose 6-phosphate in the cytosol. alpha-D-Glucose 6-phosphate ketol-isomerase (EC 5.1.3.15, 5.3.1.9), encoded by g.23426.CDS.2630.

Subsystem: Glycolysis/gluconeogenesis